# Cardiolipin Biosynthesis CL(10:0/15:0/i-20:0/a-21:0) (SMP0178105)

Organism: Homo sapiens
Category: Metabolic

## Summary
Cardiolipin (CL) is an important component of the inner mitochondrial membrane where it constitutes about 20% of the total lipid composition. It is essential for the optimal function of numerous enzymes that are involved in mitochondrial energy metabolism (Wikipedia). Cardiolipin biosynthesis occurs mainly in the mitochondria, but there also exists an alternative synthesis route for CDP-diacylglycerol that takes place in the endoplasmic reticulum. This second route may supplement this pathway. All membrane-localized enzymes are coloured dark green in the image. First, dihydroxyacetone phosphate (or glycerone phosphate) from glycolysis is used by the cytosolic enzyme glycerol-3-phosphate dehydrogenase [NAD(+)] to synthesize sn-glycerol 3-phosphate. Second, the mitochondrial outer membrane enzyme glycerol-3-phosphate acyltransferase esterifies an acyl-group to the sn-1 position of sn-glycerol 3-phosphate to form 1-acyl-sn-glycerol 3-phosphate (lysophosphatidic acid or LPA). Third, the enzyme 1-acyl-sn-glycerol-3-phosphate acyltransferase converts LPA into phosphatidic acid (PA or 1,2-diacyl-sn-glycerol 3-phosphate) by esterifying an acyl-group to the sn-2 position of the glycerol backbone. PA is then transferred to the inner mitochondrial membrane to continue cardiolipin synthesis. Fourth, magnesium-dependent phosphatidate cytidylyltransferase catalyzes the conversion of PA into CDP-diacylglycerol. Fifth, CDP-diacylglycerol--glycerol-3-phosphate 3-phosphatidyltransferase synthesizes phosphatidylglycerophosphate (PGP). Sixth, phosphatidylglycerophosphatase and protein-tyrosine phosphatase dephosphorylates PGP to form phosphatidylglycerol (PG). Last, cardiolipin synthase catalyzes the synthesis of cardiolipin by transferring a phosphatidyl group from a second CDP-diacylglycerol to PG. It requires a divalent metal cation cofactor.

## References
PMID 16678169, PMID 21173190, PMID 22409430, PMID 16460752, PMID 24549054, PMID 7772607, PMID 14702039, PMID 17974005